One subsystem of AGORA2 Lactobacillus paracasei subsp tolerans Lpl7, a genome-scale metabolic model of Lactobacillus paracasei subsp tolerans Lpl7, version 2.01: 7 reactions and 16 genes.
Reactions are grouped by the subsystem they have in other AGORA2 strains.

1. UDP-apiose:apigenin 7-O-beta-D-glucoside 2-O-beta-D-apiofuranosyltransferase
   Apigenin 7-O-beta-D-glucoside + UDP-apiose ⇌ Apigenin 7-O-[beta-D-apiosyl-(1->2)-beta-D-glucoside] + H+ + UDP  (cytoplasm)
   Genes: LPL7_RS07010

2. a-galactosidase (melibiose), EC 3.2.1.22
   H2O + Melibiose → D-Galactose + D-glucose  (cytoplasm)
   Genes: LPL7_RS12085 or LPL7_RS10035 or LPL7_RS09430 or WP_003590320.1 or WP_016373150.1

3. a-galactosidase (stachyose), EC 3.2.1.22
   H2O + Stachyose ⇌ D-Galactose + Raffinose  (cytoplasm)
   Genes: LPL7_RS10035 or LPL7_RS09430 or LPL7_RS12085 or WP_016373150.1 or WP_003590320.1

4. Raffinose galactohydrolase, EC 3.2.1.22
   H2O + Raffinose → D-Galactose + Sucrose  (cytoplasm)
   Genes: LPL7_RS12085 or LPL7_RS09430 or LPL7_RS10035 or WP_003590320.1 or WP_016373150.1

5. sucrose hydrolyzing enzyme, EC 3.2.1.26
   H2O + Sucrose → D-Fructose + D-glucose  (cytoplasm)
   Genes: WP_003590296.1 or LPL7_RS05490 or LPL7_RS10305 or WP_016372957.1 or LPL7_RS05440 or LPL7_RS05395 or LPL7_RS05060 or WP_016373099.1 or LPL7_RS02125

6. Inulin degradation by beta-2->1-fructanase
   29 H2O + Chicory inulin → 29 D-Fructose + D-glucose  (cytoplasm)

7. Vicianin hydrolase
   Benzaldehyde cyanohydrin + Vicianose ⇌ H2O + (R)-Vicianin  (cytoplasm)
   Genes: LPL7_RS01025

Genes: LPL7_RS07010, LPL7_RS12085, LPL7_RS10035, LPL7_RS09430, WP_003590320.1, WP_016373150.1, WP_003590296.1, LPL7_RS05490, LPL7_RS10305, WP_016372957.1, LPL7_RS05440, LPL7_RS05395, LPL7_RS05060, WP_016373099.1, LPL7_RS02125, LPL7_RS01025

Subsystem: Plant polysaccharide degradation